Shigella_0 (cgj-tang/MAMBO_MCMC_run): alpha-Linolenic acid metabolism
Organism: Shigella flexneri 2002017
3 reactions and 2 genes.
The model file names no subsystems; reactions are grouped by the subsystem or pathway that their identifiers have in BiGG, VMH, KEGG or MetaCyc, so a group may be only a fragment of its pathway.

- NAD + 3-Hydroxy-OPC8-CoA <=> NADH + H+ + 3-Oxo-OPC8-CoA in the cytosol_0. rxn07680 (EC 1.1.1.211, 1.1.1.35), encoded by (fig|591020.3.peg.2890) or (fig|591020.3.peg.4580).
- NAD + 3-Hydroxy-OPC4-CoA <=> NADH + H+ + 3-Oxo-OPC4-CoA in the cytosol_0. rxn07688 (EC 1.1.1.211, 1.1.1.35), encoded by (fig|591020.3.peg.4580) or (fig|591020.3.peg.2890).
- NAD + 3-Hydroxy-OPC6-CoA <=> NADH + H+ + 3-Oxo-OPC6-CoA in the cytosol_0. rxn07684 (EC 1.1.1.211, 1.1.1.35), encoded by (fig|591020.3.peg.4580) or (fig|591020.3.peg.2890).

Genes: fig|591020.3.peg.2890, fig|591020.3.peg.4580